GCA_010669225.1 (dienerlab/2026_strain_course): glycogen biosynthesis III (from alpha-maltose 1-phosphate)
Organism: an organism or community that the file does not name
10 reactions and 5 genes.

1. alpha-D-Glucose 1-phosphate 1,6-phosphomutase, EC 5.4.2.2
   Glucose-1-phosphate ⇌ D-glucose-6-phosphate  (cytosol)
   Genes: CP048627_1_2119
   KEGG R08639; MetaNetX MNXR102548

2. D-Ribose 1,5-phosphomutase, EC 5.4.2.7
   Ribose 1-phosphate ⇌ ribose-5-phosphate  (cytosol)
   Genes: CP048627_1_2119 or CP048627_1_517
   MetaNetX MNXR106810

3. Maltose alpha-D-glucosylmutase, EC 5.4.99.16
   Maltose ⇌ TRHL  (cytosol)
   Genes: CP048627_1_2304 or CP048627_1_626
   KEGG R01557, R06218; MetaNetX MNXR101757

4. Maltose alpha-D-glucosylmutase, EC 5.4.99.16
   alpha-Maltose ⇌ TRHL  (cytosol)
   Genes: CP048627_1_2304 or CP048627_1_626

5. Maltose alpha-D-glucosylmutase, EC 5.4.99.16
   beta-Maltose ⇌ TRHL  (cytosol)
   Genes: CP048627_1_2304 or CP048627_1_626

6. alpha-D-Hexose 1-phosphate 1,6-phosphomutase, EC 5.4.2.2
   alpha-D-Hexose 1-phosphate ⇌ alpha-D-Hexose 6-phosphate  (cytosol)
   Genes: CP048627_1_2119
   KEGG R03319; MetaNetX MNXR108091

7. 1,4-alpha-glucan branching enzyme (glycogen -> bglycogen), EC 2.4.1.18
   branching glycogen → Glycogen  (cytosol)
   Genes: CP048627_1_2186

8. 1,4-alpha-glucan branching enzyme, EC 2.4.1.18
   Amylose ⇌ Glycogen  (cytosol)
   Genes: CP048627_1_2186

9. alpha-D-glucose 1,6-phosphomutase, EC 5.4.2.2
   Glucose-1-phosphate ⇌ beta-D-Glucose 6-phosphate  (cytosol)
   Genes: CP048627_1_2119

10. D-Ribose 1,5-phosphomutase, EC 5.4.2.7
   Ribose 1-phosphate ⇌ alpha-D-Ribose 5-phosphate  (cytosol)
   Genes: CP048627_1_2119 or CP048627_1_517